Urea cycle in Bacteroides fragilis CL05T12C13
Subsystem of AGORA2 Bacteroides fragilis CL05T12C13, a genome-scale metabolic model of Bacteroides fragilis CL05T12C13, version 2.01. It holds 9 reactions and 13 genes.

1. N-acetylglutamate synthase, EC 2.3.1.1
   Acetyl-CoA + L-glutamate → N-acetyl-L-glutamate(2-) + CoA + H+  (cytosol)
   Genes: 997881.3.509_3.peg

2. Acetylornithine deacetylase, reversible, EC 3.5.1.14, 3.5.1.16
   N(2)-acetyl-L-ornithine + H2O ⇌ Acetate + Ornithine  (cytosol)
   Genes: 997881.3.506_8.peg

3. L Citrulline N5 carbamoyldihydrolase
   L-citrulline + H2O + 2 H+ ⇌ CO2 + Ammonium + Ornithine  (cytosol)
   Genes: WP_017141968.1 or HMPREF1080_RS11615 or WP_005797284.1 or HMPREF1080_RS02770

4. Glycine Amidinotransferase, Cytosolic, EC 2.1.4.1
   L-arginine + Glycine ⇌ guanidinoacetic acid + Ornithine  (cytosol)
   Genes: WP_005802861.1 or HMPREF1080_RS09740

5. ornithine carbamoyltransferase, EC 2.1.3.3
   Carbamoyl phosphate + Ornithine ⇌ L-citrulline + H+ + phosphate  (cytosol)
   Genes: 997881.3.482_22.peg

6. Ornithine Decarboxylase, EC 4.1.1.17
   H+ + Ornithine → CO2 + Putrescine  (cytosol)
   Genes: HMPREF1080_RS08830 or WP_005803068.1

7. N-acetyl-g-glutamyl-phosphate reductase, EC 1.2.1.38
   2-acetamido-5-oxopentanoate + NADP+ + phosphate ⇌ N-acetyl-L-gamma-glutamyl phosphate(3-) + H+ + NADPH  (cytosol)
   Genes: 997881.3.256.peg

8. L-Glutamate 5-Semialdehyde Dehydratase (Spontaneous)
   L-Glutamate 5-semialdehyde → 1-Pyrroline-5-carboxylate + H2O + H+  (cytosol)

9. 2-Oxoglutaramate Amidohydrolase, EC 3.5.1.111, 3.5.1.3
   2-oxoglutaramate + H2O → 2-Oxoglutarate + Ammonium  (cytosol)
   Genes: HMPREF1080_RS17200

Genes: 997881.3.509_3.peg, 997881.3.506_8.peg, 997881.3.256.peg, WP_017141968.1, HMPREF1080_RS11615, WP_005797284.1, HMPREF1080_RS02770, WP_005802861.1, HMPREF1080_RS09740, 997881.3.482_22.peg, HMPREF1080_RS08830, WP_005803068.1, HMPREF1080_RS17200